The Consensus Genome-Scale Metabolic Model of Yeast (hongzhonglu/digital_cell_course): Beta-alanine metabolism
Organism: Saccharomyces cerevisiae S288C
4 reactions and 3 genes.

1. aldehyde dehydrogenase (3-aminopropanal, NAD) (r_0172), EC 1.2.1.3
   3-aminopropanal + H2O + NAD => beta-alanine + 2 H+ + NADH  (cytoplasm)
   Genes: HFD1 or ALD3 or ALD2
   Evidence: PMID 12586697

2. beta-alanine:2-oxoglutarate aminotransferase (r_4572), EC 2.6.1.19, 2.6.1.55
   2-oxoglutarate + beta-alanine <=> L-glutamate + 3-oxopropanoate  (cytoplasm)
   Note: metabolites observed in metabolomics data (PR #156)

3. 3-Oxopropanoate:NAD+ oxidoreductase (decarboxylating, CoA-acetylating) (r_4573), EC 1.2.1.-, 1.2.1.18, 1.2.1.27
   CoA + NAD + 3-oxopropanoate => acetyl-CoA + CO2 + NADH  (cytoplasm)
   Note: metabolites observed in metabolomics data (PR #156)

4. 3-Oxopropanoate:NADP+ oxidoreductase (decarboxylating, CoA-acetylating) (r_4574), EC 1.2.1.-, 1.2.1.18
   CoA + NADP(+) + 3-oxopropanoate => acetyl-CoA + CO2 + NADPH  (cytoplasm)
   Note: metabolites observed in metabolomics data (PR #156)